Path2Models BMID000000141770: Selenocompound metabolism
Organism: Thermobispora bispora (strain ATCC 19993 / DSM 43833 / CBS 139.67 / JCM 10125 / NBRC 14880 / R51)
11 reactions and 11 genes.
The model assigns no subsystems; reactions are grouped by the KEGG pathway of their KEGG reaction, so a group may be only a fragment of its pathway. Arrows are two-way because the pipeline did not curate directions.

reaction | equation | compartment | EC | gene rule | PMID
MNXR15372_i: Hydrogen selenide:NADP+ oxidoreductase | 2 H(+) + 3 H2O + 3 NADP(+) + hydrogen selenide <-> 5 H(+) + selenous acid + 3 NADPH | intracellular | 1.8.1.2, 1.8.1.9 | Tbis_3578 | -
MNXR61124_i: R09367 | H(+) + selenous acid + 4 glutathione <-> glutathione disulfide(2-) + 3 H2O + selenodiglutathione(2-) | intracellular | - | - | -
MNXR57189_i: L-selenocysteine selenide-lyase (L-alanine-forming) | H(+) + L-alanine zwitterion + an oxidized electron acceptor + hydrogen selenide <-> AH2 + L-selenocysteine zwitterion | intracellular | 4.4.1.16 | Tbis_1968 | -
MNXR15849_i: O-phosphorylhomoserine:selenocysteine Se-(3-amino-3-carboxypropyl)transferase | H(+) + O-phosphonato-L-homoserine(2-) + L-selenocysteine zwitterion <-> H(+) + L-selenocystathionine + phosphate | intracellular | 2.5.1.-, 2.5.1.48 | Tbis_3117 | -
MNXR11613_i: O4-succinyl-L-homoserine:L-selenocysteine Se-(3-amino-3-carboxypropyl)transferase | H(+) + L-selenocystathionine + succinate(2-) <-> L-selenocysteine zwitterion + O-succinyl-L-homoserinate(1-) | intracellular | 2.5.1.48 | Tbis_3117 | -
MNXR15847_i: Selenocystathionine L-homocysteine-lyase (deaminating) | 2 H(+) + NH4(+) + pyruvate + selenohomocysteine <-> 2 H(+) + L-selenocystathionine + H2O | intracellular | 4.4.1.8 | Tbis_2428 | -
MNXR55908_i: ATP:selenate adenylyltransferase | 2 H(+) + selenic acid + ATP <-> 2 H(+) + diphosphate(3-) + adenosine 5'-phosphoselenate | intracellular | 2.7.7.4 | Tbis_3137 or Tbis_3148 or Tbis_3149 or MetaCyc_GHSI_3200_MONOMER or MetaCyc_GHSI_3199_MONOMER | -
MNXR59708_i: Selenomethionine:tRNAMet ligase (AMP-forming) | diphosphate(3-) + AMP + Sem-tRNA(Met) <-> L-selenomethionine + ATP + tRNA(Met) | intracellular | 6.1.1.10 | Tbis_3171 | -
MNXR61122_i: 5-methyltetrahydropteroyltri-L-glutamate:L-selenohomocysteine Se-methyltransferase | 5 H(+) + L-selenomethionine + tetrahydropteroyltri-L-glutamate(4-) <-> 5 H(+) + selenohomocysteine + 5-methyltetrahydropteroyltri-L-glutamate(4-) | intracellular | 2.1.1.13, 2.1.1.14 | Tbis_1854 | -
MNXR61123_i: Se-methyl-L-selenocysteine methaneselenol-lyase (deaminating; pyruvate-forming) | H2O + Se-methyl-L-selenocysteine zwitterion <-> NH4(+) + pyruvate + methylselenol | intracellular | 4.4.1.16 | Tbis_1968 | -
MNXR61128_i: methaneselenol:NADP+ oxidoreductase | 2 H2O + 2 NADP(+) + methylselenol <-> 2 H(+) + Methylselenic acid + 2 NADPH | intracellular | 1.8.1.9 | Tbis_3578 | -